One subsystem of GintestinalisAssemblageAWB (maureencarey/paradigm), a genome-scale metabolic model of an organism or community that the file does not name: 68 reactions and 28 genes.
The model file names no subsystems; reactions are grouped by the subsystem or pathway that their identifiers have in BiGG, VMH, KEGG or MetaCyc, so a group may be only a fragment of its pathway.

1. 5'-nucleotidase (dTMP), EC 3.1.3.35, 3.1.3.5, 3.1.3.89
   DTMP + H2O → Phosphate + Thymidine  (cytosol)
   Genes: GL50803_16380-t26_1-p1

2. Thymidine phosphorylase, EC 2.4.2.2, 2.4.2.4
   Phosphate + Thymidine → 2-Deoxy-D-ribose 1-phosphate + Thymine  (cytosol)
   Genes: GL50803_91348-t26_1-p1

3. 5'-nucleotidase (AMP), EC 3.1.3.5
   AMP + H2O → Adenosine + Phosphate  (cytosol)
   Genes: GL50803_16380-t26_1-p1 or GL50803_8716-t26_1-p1

4. Adenosine kinase, EC 2.7.1.20, 2.7.1.74
   Adenosine + ATP → ADP + AMP + H+  (cytosol)
   Genes: GL50803_17451-t26_1-p1 or GL50803_28234-t26_1-p1

5. Purine-nucleoside phosphorylase (Adenosine), EC 2.4.2.1
   Adenosine + Phosphate → Adenine + Alpha-D-Ribose 1-phosphate  (cytosol)
   Genes: GL50803_91348-t26_1-p1

6. Adenine phosphoribosyltransferase, EC 2.4.2.8, 2.4.2.7
   Adenine + 5-Phospho-alpha-D-ribose 1-diphosphate → AMP + Diphosphate  (cytosol)
   Genes: GL50803_112885-t26_1-p1

7. Peroxyaminoacrylate reductase
   NADH + Peroxyaminoacrylate → 3-Aminoacrylate + H2O + NAD+  (cytosol)
   Genes: GL50803_480-t26_1-p1

8. Ribonucleoside-diphosphate reductase (ADP) (glutaredoxin)
   ADP + Glutaredoxin (reduced) → DADP + Glutaredoxin (oxidized) + H2O  (cytosol)
   Genes: GL50803_2013-t26_1-p1

9. Nucleoside-diphosphate kinase (ATP:dADP), EC 2.7.4.6
   ATP + DADP → ADP + DATP  (cytosol)
   Genes: GL50803_11301-t26_1-p1 or GL50803_14135-t26_1-p1 or GL50803_28234-t26_1-p1

10. Ribonucleoside-diphosphate reductase (GDP) (glutaredoxin)
   GDP + Glutaredoxin (reduced) → DGDP + Glutaredoxin (oxidized) + H2O  (cytosol)
   Genes: GL50803_2013-t26_1-p1

11. Nucleoside-diphosphate kinase (ATP:dGDP), EC 2.7.4.6
   ATP + DGDP → ADP + DGTP  (cytosol)
   Genes: GL50803_11301-t26_1-p1 or GL50803_14135-t26_1-p1 or GL50803_28234-t26_1-p1

12. Nucleoside triphosphate pyrophosphorylase (dgtp), EC 3.6.1.19, 3.6.1.9, 3.6.1.-
   DGTP + H2O → DGMP + H+ + Diphosphate  (cytosol)
   Genes: GL50803_7511-t26_1-p1

13. 5'-nucleotidase (dGMP), EC 3.1.3.5, 3.1.3.89
   DGMP + H2O → Deoxyguanosine + Phosphate  (cytosol)
   Genes: GL50803_16380-t26_1-p1

14. Purine-nucleoside phosphorylase (Deoxyguanosine), EC 2.4.2.1, 2.4.2.4
   Deoxyguanosine + Phosphate → 2-Deoxy-D-ribose 1-phosphate + Guanine  (cytosol)
   Genes: GL50803_91348-t26_1-p1

15. Deoxyguanylate kinase (dGMP:ATP), EC 2.7.4.13, 2.7.4.8, 2.7.4.12
   ATP + DGMP → ADP + DGDP  (cytosol)
   Genes: GL50803_4849-t26_1-p1 or GL50803_7203-t26_1-p1

16. Ribonucleoside-diphosphate reductase (UDP) (glutaredoxin)
   Glutaredoxin (reduced) + UDP → DUDP + Glutaredoxin (oxidized) + H2O  (cytosol)
   Genes: GL50803_2013-t26_1-p1

17. Nucleoside-diphosphate kinase (ATP:dUDP), EC 2.7.4.6
   ATP + DUDP → ADP + DUTP  (cytosol)
   Genes: GL50803_11301-t26_1-p1 or GL50803_14135-t26_1-p1 or GL50803_28234-t26_1-p1

18. DUTP diphosphatase, EC 3.6.1.23, 3.6.1.9, 3.6.1.-
   DUTP + H2O → DUMP + H+ + Diphosphate  (cytosol)
   Genes: GL50803_7511-t26_1-p1

19. 5'-nucleotidase (dUMP), EC 3.1.3.5, 3.1.3.89
   DUMP + H2O → Deoxyuridine + Phosphate  (cytosol)
   Genes: GL50803_16380-t26_1-p1

20. Deoxyuridine phosphorylase, EC 2.4.2.2, 2.4.2.1, 2.4.2.3, 2.4.2.4
   Deoxyuridine + Phosphate → 2-Deoxy-D-ribose 1-phosphate + Uracil  (cytosol)
   Genes: GL50803_91348-t26_1-p1

21. Uracil phosphoribosyltransferase, EC 2.4.2.9
   5-Phospho-alpha-D-ribose 1-diphosphate + Uracil → Diphosphate + UMP  (cytosol)
   Genes: GL50803_6563-t26_1-p1

22. 5'-nucleotidase (UMP), EC 3.1.3.5
   H2O + UMP → Phosphate + Uridine  (cytosol)
   Genes: GL50803_16380-t26_1-p1

23. Uridine kinase  ATPUridine, EC 2.7.1.213, 2.7.1.48
   ATP + Uridine → ADP + H+ + UMP  (cytosol)
   Genes: GL50803_16549-t26_1-p1 or GL50803_8217-t26_1-p1

24. UMP kinase, EC 2.7.4.14, 2.7.4.4, 2.7.4.22
   ATP + UMP → ADP + UDP  (cytosol)
   Genes: GL50803_90402-t26_1-p1

25. Uridine kinase (GTP:Uridine), EC 2.7.1.48
   GTP + Uridine → GDP + H+ + UMP  (cytosol)
   Genes: GL50803_16549-t26_1-p1 or GL50803_8217-t26_1-p1

26. Uridylate kinase (dUMP), EC 2.7.4.9, 2.7.4.13, 2.7.4.4
   ATP + DUMP → ADP + DUDP  (cytosol)
   Genes: GL50803_15380-t26_1-p1 or GL50803_90402-t26_1-p1

27. Deoxyadenylate kinase, EC 2.7.4.11, 2.7.4.13, 2.7.4.3
   ATP + DAMP → ADP + DADP  (cytosol)
   Genes: (GL50803_28234-t26_1-p1 and GL50803_28234-t26_1-p1) or GL50803_16064-t26_1-p1 or GL50803_17258-t26_1-p1 or GL50803_28234-t26_1-p1

28. Nucleoside triphosphate pyrophosphorylase (ditp), EC 3.6.1.66, 3.6.1.-
   DITP(4-) + H2O → DIMP C10H12N4O7P + H+ + Diphosphate  (cytosol)
   Genes: GL50803_7511-t26_1-p1

29. Nucleoside triphosphate pyrophosphorylase (xtp), EC 3.6.1.66, 3.6.1.-
   H2O + XTP → H+ + Diphosphate + Xanthosine 5'-phosphate  (cytosol)
   Genes: GL50803_7511-t26_1-p1

30. 5'-nucleotidase (XMP), EC 3.1.3.5
   H2O + Xanthosine 5'-phosphate → Phosphate + Xanthosine  (cytosol)
   Genes: GL50803_16380-t26_1-p1

31. Purine-nucleoside phosphorylase (Xanthosine), EC 2.4.2.1, 2.4.2.-
   Phosphate + Xanthosine → Alpha-D-Ribose 1-phosphate + Xanthine  (cytosol)
   Genes: GL50803_91348-t26_1-p1

32. Purine-nucleoside phosphorylase (Deoxyinosine), EC 2.4.2.1, 2.4.2.4
   Deoxyinosine + Phosphate → 2-Deoxy-D-ribose 1-phosphate + Hypoxanthine  (cytosol)
   Genes: GL50803_91348-t26_1-p1

33. Adentylate kinase (GTP), EC 2.7.4.10, 2.7.4.4
   AMP + GTP → ADP + GDP  (cytosol)
   Genes: GL50803_28234-t26_1-p1

34. Ap4A synthetase, EC 2.7.7
   2 ATP + H+ → P1,P4-Bis(5'-adenosyl) tetraphosphate + Diphosphate  (cytosol)
   Genes: GL50803_16766-t26_1-p1

35. Ap4A hydrolase, EC 3.6.1.41
   P1,P4-Bis(5'-adenosyl) tetraphosphate + H2O → 2 ADP + 2 H+  (cytosol)
   Genes: GL50803_4156-t26_1-p1

36. Cytosine deaminase, EC 3.5.4.1
   Cytosine + H2O + H+ → Ammonium + Uracil  (cytosol)
   Genes: GL50803_2486-t26_1-p1

37. DTMP kinase, EC 2.7.4.9, 2.7.4.13, 2.7.4.12
   ATP + DTMP → ADP + DTDP  (cytosol)
   Genes: GL50803_15380-t26_1-p1

38. Nucleoside-diphosphate kinase (ATP:dTDP), EC 2.7.4.6
   ATP + DTDP → ADP + DTTP  (cytosol)
   Genes: GL50803_11301-t26_1-p1 or GL50803_14135-t26_1-p1 or GL50803_28234-t26_1-p1

39. Malonic semialdehyde reductase, EC 1.1.1.298, 1.1.1.-
   H+ + Malonate semialdehyde + NADPH → 3-Hydroxypropanoate + NADP+  (cytosol)
   Genes: GL50803_14626-t26_1-p1

40. Nucleoside-diphosphate kinase (ATP:GDP), EC 2.7.4.6
   ATP + GDP → ADP + GTP  (cytosol)
   Genes: GL50803_11301-t26_1-p1 or GL50803_14135-t26_1-p1 or GL50803_28234-t26_1-p1

41. Nucleoside-diphosphate kinase (ATP:UDP), EC 2.7.4.6
   ATP + UDP → ADP + UTP  (cytosol)
   Genes: GL50803_11301-t26_1-p1 or GL50803_14135-t26_1-p1 or GL50803_28234-t26_1-p1

42. Nucleoside triphosphate pyrophosphorylase (utp), EC 3.6.1.8, 3.6.1.9
   H2O + UTP → H+ + Diphosphate + UMP  (cytosol)
   Genes: GL50803_7511-t26_1-p1

43. 5'-nucleotidase (CMP), EC 3.1.3.5, 3.1.3.91
   CMP + H2O → Cytidine + Phosphate  (cytosol)
   Genes: GL50803_16380-t26_1-p1 or GL50803_8716-t26_1-p1

44. Cytidine deaminase, EC 3.5.4.5
   Cytidine + H2O + H+ → Ammonium + Uridine  (cytosol)
   Genes: GL50803_2101-t26_1-p1

45. Cytidine kinase (GTP), EC 2.7.1.213, 2.7.1.48
   Cytidine + GTP → CMP + GDP + H+  (cytosol)
   Genes: GL50803_16549-t26_1-p1 or GL50803_8217-t26_1-p1

46. 5'-nucleotidase (dAMP), EC 3.1.3.5, 3.1.3.89
   DAMP + H2O → Deoxyadenosine + Phosphate  (cytosol)
   Genes: GL50803_16380-t26_1-p1

47. Purine-nucleoside phosphorylase (Deoxyadenosine), EC 2.4.2.1
   Deoxyadenosine + Phosphate → 2-Deoxy-D-ribose 1-phosphate + Adenine  (cytosol)
   Genes: GL50803_91348-t26_1-p1

48. 3',5'-cyclic-nucleotide phosphodiesterase, EC 3.1.4.17, 3.1.4.53
   CAMP + H2O → AMP + H+  (cytosol)
   Genes: GL50803_14058-t26_1-p1

49. Purine-nucleoside phosphorylase (Guanosine), EC 2.4.2.1, 2.4.2.15
   Guanosine + Phosphate → Guanine + Alpha-D-Ribose 1-phosphate  (cytosol)
   Genes: GL50803_91348-t26_1-p1

50. Adenylate kinase, EC 2.7.4.3
   AMP + ATP → 2 ADP  (cytosol)
   Genes: GL50803_17258-t26_1-p1 or GL50803_28234-t26_1-p1

51. Adentylate kinase (ITP)
   AMP + ITP → ADP + IDP  (cytosol)
   Genes: GL50803_28234-t26_1-p1

52. ADPribose diphosphatase, EC 3.6.1.13
   ADPribose + H2O → AMP + 2 H+ + Alpha-D-Ribose 5-phosphate  (cytosol)
   Genes: GL50803_4204-t26_1-p1

53. Cytidylate kinase (CMP), EC 2.7.4.14, 2.7.4.25
   ATP + CMP → ADP + CDP  (cytosol)
   Genes: GL50803_90402-t26_1-p1

54. Nucleoside-diphosphate kinase (ATP:CDP), EC 2.7.4.6
   ATP + CDP → ADP + CTP  (cytosol)
   Genes: GL50803_11301-t26_1-p1 or GL50803_14135-t26_1-p1 or GL50803_28234-t26_1-p1

55. Ribonucleoside-diphosphate reductase (CDP) (glutaredoxin)
   CDP + Glutaredoxin (reduced) → DCDP + Glutaredoxin (oxidized) + H2O  (cytosol)
   Genes: GL50803_2013-t26_1-p1

56. Nucleoside-diphosphate kinase (ATP:dCDP), EC 2.7.4.6
   ATP + DCDP → ADP + DCTP  (cytosol)
   Genes: GL50803_11301-t26_1-p1 or GL50803_14135-t26_1-p1 or GL50803_28234-t26_1-p1

57. Pyruvate kinase(4), EC 2.7.1.40
   CDP + H+ + Phosphoenolpyruvate → CTP + Pyruvate  (cytosol)
   Genes: GL50803_17143-t26_1-p1

58. Cytidylate kinase (dCMP), EC 2.7.4.13, 2.7.4.25, 2.7.4.14
   ATP + DCMP → ADP + DCDP  (cytosol)
   Genes: GL50803_90402-t26_1-p1

59. 5'-nucleotidase (dCMP), EC 3.1.3.5, 3.1.3.89
   DCMP + H2O → Deoxycytidine + Phosphate  (cytosol)
   Genes: GL50803_16380-t26_1-p1

60. Deoxycytidine deaminase, EC 3.5.4.5
   Deoxycytidine + H2O + H+ → Deoxyuridine + Ammonium  (cytosol)
   Genes: GL50803_2101-t26_1-p1

61. Nucleoside triphosphate pyrophosphorylase (gtp), EC 3.6.1.8, 3.6.1.9, 3.6.1.-
   GTP + H2O → GMP + H+ + Diphosphate  (cytosol)
   Genes: GL50803_7511-t26_1-p1

62. Guanylate kinase (GMP:ATP), EC 2.7.4.8
   ATP + GMP → ADP + GDP  (cytosol)
   Genes: GL50803_4849-t26_1-p1 or GL50803_7203-t26_1-p1

63. Nucleoside triphosphate pyrophosphorylase (itp), EC 3.6.1.8, 3.6.1.9, 3.6.1.-
   H2O + ITP → H+ + IMP + Diphosphate  (cytosol)
   Genes: GL50803_7511-t26_1-p1

64. 5'-nucleotidase (IMP), EC 3.1.3.5, 3.1.3.99
   H2O + IMP → Inosine + Phosphate  (cytosol)
   Genes: GL50803_16380-t26_1-p1

65. Purine-nucleoside phosphorylase (Inosine), EC 2.4.2.1, 2.4.2.15
   Inosine + Phosphate → Hypoxanthine + Alpha-D-Ribose 1-phosphate  (cytosol)
   Genes: GL50803_91348-t26_1-p1

66. Pyruvate kinase(2), EC 2.7.1.40
   H+ + Phosphoenolpyruvate + UDP → Pyruvate + UTP  (cytosol)
   Genes: GL50803_17143-t26_1-p1

67. Pyruvate kinase(3), EC 2.7.1.40
   GDP + H+ + Phosphoenolpyruvate → GTP + Pyruvate  (cytosol)
   Genes: GL50803_17143-t26_1-p1

68. 3',5'-cyclic-nucleotide phosphodiesterase, EC 3.1.4.17, 3.1.4.35
   3',5'-Cyclic GMP + H2O → GMP + H+  (cytosol)

Subsystem: Nucleotide Salvage Pathway